Valine, leucine and isoleucine degradation in an organism or community that the file does not name
Subsystem of AAA028I14_SEED_model (celawson87/reverseEcology), a genome-scale metabolic model of an organism or community that the file does not name. It holds 7 reactions and 4 genes.
The model file names no subsystems; reactions are grouped by the subsystem or pathway that their identifiers have in BiGG, VMH, KEGG or MetaCyc, so a group may be only a fragment of its pathway.

1. (S)-3-Hydroxyisobutyryl-CoA hydro-lyase, EC 4.2.1.17
   Methacrylyl-CoA + H2O <=> (S)-3-Hydroxyisobutyryl-CoA  (cytosol_0)
   Genes: AAA028I14_CDS_461 or AAA028I14_CDS_486

2. (2S,3S)-3-hydroxy-2-methylbutanoyl-CoA:NAD+ oxidoreductase, EC 1.1.1.35
   2-methyl-3-hydroxy-butyryl-CoA + NAD <=> H+ + 2-Methylacetoacetyl-CoA + NADH  (cytosol_0)
   Genes: unknown gene and AAA028I14_CDS_486

3. Propanoyl-CoA:acetyl-CoA C-acyltransferase, EC 2.3.1.16
   Propionyl-CoA + Acetyl-CoA <=> 2-Methylacetoacetyl-CoA + CoA  (cytosol_0)
   Genes: AAA028I14_CDS_485

4. 3-methylbutanoyl-CoA:enzyme N6-(dihydrolipoyl)lysine, EC 2.3.1.168
   Isovaleryl-CoA + Dihydrolipoamide <=> S-(3-Methylbutanoyl)-dihydrolipoamide-E + CoA  (cytosol_0)
   Genes: AAA028I14_CDS_446

5. (S)-2-methylbutanoyl-CoA:enzyme N6-(dihydrolipoyl)lysine, EC 2.3.1.168
   Dihydrolipoamide + 2-Methylbutyryl-CoA <=> CoA + S-(2-Methylbutanoyl)-dihydrolipoamide-E  (cytosol_0)
   Genes: AAA028I14_CDS_446

6. (2S,3S)-3-Hydroxy-2-methylbutanoyl-CoA hydro-liase, EC 4.2.1.17
   2-methyl-3-hydroxy-butyryl-CoA <=> H2O + Tiglyl-CoA  (cytosol_0)
   Genes: AAA028I14_CDS_461 or AAA028I14_CDS_486

7. 2-methylpropanoyl-CoA:enzyme N6-(dihydrolipoyl)lysine, EC 2.3.1.168
   Dihydrolipoamide + Isobutyryl-CoA <=> CoA + S-(2-Methylpropionyl)-dihydrolipoamide  (cytosol_0)
   Genes: AAA028I14_CDS_446